One subsystem of Gut microbiome atlas model msp_0343, a genome-scale metabolic model of [Clostridium] sp. CAG:413 (metagenomic species pangenome msp_0343): 6 reactions.
The model file names no subsystems; reactions are grouped by the subsystem or pathway that their identifiers have in BiGG, VMH, KEGG or MetaCyc, so a group may be only a fragment of its pathway.

1. L-Tryptophan:oxygen 2-oxidoreductase(decarboxylating), EC 1.13.12.3
   O2 + L-Tryptophan => H2O + CO2 + Indole-3-acetamide  (cytosol)

2. Indole-3-acetamide amidohydrolase, EC 3.5.1.4
   H2O + Indole-3-acetamide => NH3 + Indoleacetate  (cytosol)

3. N-Formylanthranilate amidohydrolase, EC 3.5.1.9
   H2O + Formylanthranilate <=> Formate + H+ + Anthranilate  (cytosol)

4. N-Formyl-L-kynurenine amidohydrolase, EC 3.5.1.9
   H2O + N-Formylkynurenine <=> Formate + H+ + L-Kynurenine  (cytosol)

5. Aryl-formylamine amidohydrolase, EC 3.5.1.9
   H2O + 5-Hydroxy-N-formylkynurenine <=> Formate + H+ + 5-Hydroxykynurenine  (cytosol)

6. 2-Amino-3-carboxymuconate semialdehyde carboxy-lyase, EC 4.1.1.45
   2 H+ + 2-Amino-3-carboxymuconate semialdehyde <=> CO2 + 2-Aminomuconate semialdehyde  (cytosol)

Subsystem: Tryptophan metabolism